One subsystem of Serinicoccus-marinus (paromita98/RECONSTRUCTION-OF-GENOME-SCALE-METABOLIC-MODEL), a genome-scale metabolic model of Serinicoccus marinus: 21 reactions and 1 gene.

- H2O + GTP -> 2 H+ + Formate + 7,8-Dihydroneopterin 3'-triphosphate in the cytosol. GTP 7,8-8,9-dihydrolase (EC 3.5.4.16), encoded by NZ_CP043808_1_421067_421621. KEGG R00424; MetaNetX MNXR100453.
- H2O + Formamidopyrimidine nucleoside triphosphate <-> H+ + Formate + 2,5-Diaminopyrimidine nucleoside triphosphate in the cytosol. formamidopyrimidine nucleoside triphosphate amidohydrolase (EC 3.5.4.16), encoded by NZ_CP043808_1_421067_421621. MetaNetX MNXR105382.
- 2,5-Diaminopyrimidine nucleoside triphosphate <-> 2,5-Diamino-6-(5'-triphosphoryl-3',4'-trihydroxy-2'-oxopentyl)- amino-4-oxopyrimidine in the cytosol. 2,5-Diaminopyrimidine nucleoside triphosphate mutase (EC 3.5.4.16), encoded by NZ_CP043808_1_421067_421621. KEGG R05048; MetaNetX MNXR105383.
- 2,5-Diamino-6-(5'-triphosphoryl-3',4'-trihydroxy-2'-oxopentyl)- amino-4-oxopyrimidine -> H2O + 7,8-Dihydroneopterin 3'-triphosphate in the cytosol. 2-Amino-4-hydroxy-6-(erythro-1,2,3-trihydroxypropyl) dihydropteridine triphosphate hydrolase (EC 3.5.4.16), encoded by NZ_CP043808_1_421067_421621. KEGG R04639; MetaNetX MNXR105370.
- 3 H2O + 7,8-Dihydroneopterin 3'-triphosphate -> 3 Phosphate + 2 H+ + Dihydroneopterin in the cytosol. 2-Amino-4-hydroxy-6-(erythro-1,2,3-trihydroxypropyl) dihydropteridine triphosphate phosphohydrolase (alkaline optimum) (EC 3.1.3.1), no gene assigned. MetaNetX MNXR95665.
- Dihydroneopterin -> Glycolaldehyde + 6-hydroxymethyl dihydropterin in the cytosol. 2-amino-4-hydroxy-6-(D-erythro-1,2,3-trihydroxypropyl)-7,8-dihydropteridine glycolaldehyde-lyase (EC 4.1.2.25), no gene assigned. MetaNetX MNXR97415.
- ABEE + 6-hydroxymethyl dihydropterin -> H2O + Dihydropteroate in the cytosol. 2-amino-4-hydroxy-6-hydroxymethyl-7,8-dihydropteridine:4-aminobenzoate 2-amino-4-hydroxydihydropteridine-6-methenyltransferase (EC 2.5.1.15), no gene assigned. MetaNetX MNXR107926.
- ATP + L-Glutamate + Dihydropteroate -> Phosphate + H+ + ADP + Dihydrofolate in the cytosol. 7,8-dihydropteroate:L-glutamate ligase (ADP-forming) (EC 6.3.2.12), no gene assigned. MetaNetX MNXR97403.
- NAD + Tetrahydrofolate <-> H+ + NADH + Dihydrofolate in the cytosol. 5,6,7,8-Tetrahydrofolate:NAD+ oxidoreductase (EC 1.5.1.3, 1.5.1.4), no gene assigned. KEGG R00936; MetaNetX MNXR97402.
- NADP + Tetrahydrofolate <-> H+ + NADPH + Dihydrofolate in the cytosol. 5,6,7,8-Tetrahydrofolate:NADP+ oxidoreductase (EC 1.5.1.3, 1.5.1.4), no gene assigned. KEGG R00939; MetaNetX MNXR97401.
- NAD + Dihydrofolate <-> H+ + NADH + Folate in the cytosol. Dihydrofolate:NAD+ oxidoreductase (EC 1.5.1.3, 1.5.1.4), no gene assigned. KEGG R02235; MetaNetX MNXR97399.
- H+ + NADPH + Folate -> NADP + Dihydrofolate in the cytosol. Dihydrofolate:NADP+ oxidoreductase (EC 1.5.1.3, 1.5.1.4), no gene assigned. KEGG R02236; MetaNetX MNXR97400.
- 2 H+ + 2 NADPH + Folate -> 2 NADP + Tetrahydrofolate in the cytosol. 5,6,7,8-tetrahydrofolate:NADP+ oxidoreductase (EC 1.5.1.3, 1.5.1.4), no gene assigned. KEGG R00940; MetaNetX MNXR104810.
- 2 H+ + 2 NADH + Folate -> 2 NAD + Tetrahydrofolate in the cytosol. 5,6,7,8-Tetrahydrofolate:NAD+ oxidoreductase (EC 1.5.1.3, 1.5.1.4), no gene assigned. KEGG R00937; MetaNetX MNXR104809.
- H2O + GTP -> H+ + Formamidopyrimidine nucleoside triphosphate in the cytosol. GTP 8,9-hydrolase (EC 3.5.4.16), encoded by NZ_CP043808_1_421067_421621. MetaNetX MNXR105308.
- H2O + Glycerone-phosphate -> Phosphate + Glycerone in the cytosol. Glycerone phosphate phosphohydrolase (alkaline optimum) (EC 3.1.3.2), no gene assigned. KEGG R01010; MetaNetX MNXR95764.
- ATP + L-Glutamate + 10-Formyltetrahydrofolate -> Phosphate + H+ + ADP + 10-Formyl-THF-L-glutamate in the cytosol. 10-Formyltetrahydrofolate:L-glutamate ligase (ADP-forming) (EC 6.3.2.12), no gene assigned. MetaNetX MNXR107108.
- H2O + Thiamine phosphate -> Phosphate + Thiamin in the cytosol. thiamin monophosphate phosphohydrolase (EC 3.1.3.2), no gene assigned. KEGG R02135; MetaNetX MNXR104823.
- H2O + 4-Nitrophenyl phosphate -> Phosphate + PNP in the cytosol. 4-Nitrophenyl phosphate phosphohydrolase (EC 3.1.3.2), no gene assigned. KEGG R03024; MetaNetX MNXR107896.
- ABEE + 2-Amino-4-hydroxy-6-hydroxymethyl-7-8-dihydropteridinediphosphate -> PPi + H+ + Dihydropteroate in the cytosol. 2-amino-4-hydroxy-6-hydroxymethyl-7,8-dihydropteridine-diphosphate:4-aminobenzoate 2-amino-4-hydroxydihydropteridine-6-methenyltransferase (EC 2.5.1.15), no gene assigned. MetaNetX MNXR97439.
- H2O + ethylphosphate -> Phosphate + Ethanol in the cytosol. alkaline phosphatase (EC 3.1.3.1), no gene assigned.

Subsystem: FOLATE-SYN-GS1